2-Oxocarboxylic acid metabolism - Candidatus Pantoea carbekii
KEGG pathway hhs01210
Organism: Candidatus Pantoea carbekii (Prokaryotes > Bacteria > Enterobacteria > Pantoea)
The steps and any description are KEGG's general ones. This genome's genes are matched to them by orthology.
Class: Pathway map

[Citrate cycle, first carbon oxidation, oxaloacetate => 2-oxoglutarate (module M00010, complete in this genome)]
(1) Oxaloacetate + Acetyl-CoA => Citrate. Citrate + CoA <=> Acetyl-CoA + H2O + Oxaloacetate (R00351, EC 2.3.3.1). Catalysed by citrate synthase: gltA (HHS_07570).
(2) Citrate => Isocitrate. Citrate <=> cis-Aconitate + H2O (R01325, EC 4.2.1.3). Catalysed by aconitate hydratase: acnA (HHS_06280). Then: Isocitrate <=> cis-Aconitate + H2O (R01900, EC 4.2.1.3). Catalysed by aconitate hydratase: acnA. Alternatively: Citrate <=> Isocitrate (R01324, EC 4.2.1.3). Catalysed by aconitate hydratase: acnA.
(3) Isocitrate => 2-Oxoglutarate. Isocitrate + NADP+ <=> Oxalosuccinate + NADPH + H+ (R01899, EC 1.1.1.42). Catalysed by isocitrate dehydrogenase: icd (HHS_06690). Then: Oxalosuccinate <=> 2-Oxoglutarate + CO2 (R00268, EC 1.1.1.42). Catalysed by isocitrate dehydrogenase: icd. Alternatively: Isocitrate + NADP+ <=> 2-Oxoglutarate + CO2 + NADPH + H+ (R00267, EC 1.1.1.42). Catalysed by isocitrate dehydrogenase: icd.

[Leucine biosynthesis, 2-oxoisovalerate => 2-oxoisocaproate (module M00432, complete in this genome)]
(1) 3-Methyl-2-oxobutanoic acid + Acetyl-CoA => alpha-Isopropylmalate. alpha-Isopropylmalate + CoA <=> Acetyl-CoA + 3-Methyl-2-oxobutanoic acid + H2O (R01213, EC 2.3.3.13). Catalysed by 2-isopropylmalate synthase: leuA (HHS_04870).
(2) alpha-Isopropylmalate => (2R,3S)-3-Isopropylmalate. alpha-Isopropylmalate <=> 2-Isopropylmaleate + H2O (R03968, EC 4.2.1.33). Catalysed by 3-isopropylmalate/(R)-2-methylmalate dehydratase large subunit: HHS_04890; 3-isopropylmalate/(R)-2-methylmalate dehydratase small subunit: leuD (HHS_04900). Then: (2R,3S)-3-Isopropylmalate <=> 2-Isopropylmaleate + H2O (R04001, EC 4.2.1.33). Catalysed by 3-isopropylmalate/(R)-2-methylmalate dehydratase large subunit: HHS_04890; 3-isopropylmalate/(R)-2-methylmalate dehydratase small subunit: leuD.
(3) (2R,3S)-3-Isopropylmalate => 4-Methyl-2-oxopentanoate. (2R,3S)-3-Isopropylmalate + NAD+ <=> (2S)-2-Isopropyl-3-oxosuccinate + NADH + H+ (R04426, EC 1.1.1.85). Catalysed by 3-isopropylmalate dehydrogenase: HHS_04880. Then: 4-Methyl-2-oxopentanoate + CO2 <=> (2S)-2-Isopropyl-3-oxosuccinate (R01652). Non-enzymatic.

[Valine/isoleucine biosynthesis, pyruvate => valine / 2-oxobutanoate => isoleucine (module M00019, partly present)]
(1) Pyruvate => (S)-2-Acetolactate. (S)-2-Acetolactate + CO2 <=> 2 Pyruvate (R00226, EC 2.2.1.6). Catalysed by acetolactate synthase I/II/III large subunit: ilvI (HHS_04860); acetolactate synthase I/III small subunit: HHS_04850.
(2) (S)-2-Acetolactate <=> 3-Hydroxy-3-methyl-2-oxobutanoic acid (R05071, EC 1.1.1.86). Catalysed by ketol-acid reductoisomerase: ilvC (HHS_02010).
(3) 3-Hydroxy-3-methyl-2-oxobutanoic acid => (R)-2,3-Dihydroxy-3-methylbutanoate. (R)-2,3-Dihydroxy-3-methylbutanoate + NADP+ <=> 3-Hydroxy-3-methyl-2-oxobutanoic acid + NADPH + H+ (R04440, EC 1.1.1.86). Catalysed by ketol-acid reductoisomerase: ilvC.
- Alternative to steps 2-3: (S)-2-Acetolactate => (R)-2,3-Dihydroxy-3-methylbutanoate. (R)-2,3-Dihydroxy-3-methylbutanoate + NADP+ <=> (S)-2-Acetolactate + NADPH + H+ (R04439, EC 1.1.1.86). Catalysed by ketol-acid reductoisomerase: ilvC.
(4) (R)-2,3-Dihydroxy-3-methylbutanoate => 3-Methyl-2-oxobutanoic acid. (R)-2,3-Dihydroxy-3-methylbutanoate <=> 3-Methyl-2-oxobutanoic acid + H2O (R04441, EC 4.2.1.9). Catalysed by dihydroxy-acid dehydratase: ilvD (HHS_01990).
(5) 3-Methyl-2-oxobutanoic acid <=> L-Valine. Reaction R01214. No gene is listed for this step.
(6) New starting compound: 2-Oxobutanoate => (S)-2-Aceto-2-hydroxybutanoate. Pyruvate + 2-Oxobutanoate <=> (S)-2-Aceto-2-hydroxybutanoate + CO2 (R08648, EC 2.2.1.6). Catalysed by acetolactate synthase I/II/III large subunit: ilvI; acetolactate synthase I/III small subunit: HHS_04850.
(7) (S)-2-Aceto-2-hydroxybutanoate <=> (R)-3-Hydroxy-3-methyl-2-oxopentanoate (R05069, EC 1.1.1.86). Catalysed by ketol-acid reductoisomerase: ilvC.
(8) (R)-3-Hydroxy-3-methyl-2-oxopentanoate => (R)-2,3-Dihydroxy-3-methylpentanoate. (R)-2,3-Dihydroxy-3-methylpentanoate + NADP+ <=> (R)-3-Hydroxy-3-methyl-2-oxopentanoate + NADPH + H+ (R05068, EC 1.1.1.86). Catalysed by ketol-acid reductoisomerase: ilvC.
(9) (R)-2,3-Dihydroxy-3-methylpentanoate => (S)-3-Methyl-2-oxopentanoic acid. (R)-2,3-Dihydroxy-3-methylpentanoate <=> (S)-3-Methyl-2-oxopentanoic acid + H2O (R05070, EC 4.2.1.9). Catalysed by dihydroxy-acid dehydratase: ilvD.
(10) (S)-3-Methyl-2-oxopentanoic acid <=> L-Isoleucine. Reaction R02199. No gene is listed for this step.

[Ornithine biosynthesis, glutamate => ornithine (module M00028, partly present)]
(1) L-Glutamate => N-Acetyl-L-glutamate. Acetyl-CoA + L-Glutamate <=> CoA + N-Acetyl-L-glutamate (R00259, EC 2.3.1.1). Catalysed by amino-acid N-acetyltransferase: argA (HHS_01580).
(2) N-Acetyl-L-glutamate => N-Acetyl-L-glutamate 5-phosphate. ATP + N-Acetyl-L-glutamate <=> ADP + N-Acetyl-L-glutamate 5-phosphate (R02649, EC 2.7.2.8). Catalysed by acetylglutamate kinase: argB (HHS_01150).
(3) N-Acetyl-L-glutamate 5-phosphate => N-Acetyl-L-glutamate 5-semialdehyde. N-Acetyl-L-glutamate 5-semialdehyde + Orthophosphate + NADP+ <=> N-Acetyl-L-glutamate 5-phosphate + NADPH + H+ (R03443, EC 1.2.1.38). Catalysed by N-acetyl-gamma-glutamyl-phosphate reductase: argC (HHS_01140).
(4) N-Acetyl-L-glutamate 5-semialdehyde => N-Acetylornithine. Reaction R02283. No gene is listed for this step.
(5) N-Acetylornithine => L-Ornithine. N-Acetylornithine + H2O <=> Acetate + L-Ornithine (R00669, EC 3.5.1.16). Catalysed by acetylornithine deacetylase: argE (HHS_01130).

[Isoleucine biosynthesis, pyruvate => 2-oxobutanoate (module M00535, partly present)]
(1) Pyruvate => (R)-2-Methylmalate. Reaction R07399. No gene is listed for this step.
(2) (R)-2-Methylmalate => 2-Methylmaleate. (R)-2-Methylmalate <=> 2-Methylmaleate + H2O (R03896, EC 4.2.1.35). Catalysed by 3-isopropylmalate/(R)-2-methylmalate dehydratase large subunit: HHS_04890; 3-isopropylmalate/(R)-2-methylmalate dehydratase small subunit: leuD.
(3) 2-Methylmaleate => D-erythro-3-Methylmalate. 2-Methylmaleate + H2O <=> D-erythro-3-Methylmalate (R03898, EC 4.2.1.35). Catalysed by 3-isopropylmalate/(R)-2-methylmalate dehydratase large subunit: HHS_04890; 3-isopropylmalate/(R)-2-methylmalate dehydratase small subunit: leuD.
(4) D-erythro-3-Methylmalate => 2-Oxobutanoate. 2-Oxobutanoate + CO2 + NADH + H+ <=> D-erythro-3-Methylmalate + NAD+ (R00994, EC 1.1.1.85). Catalysed by 3-isopropylmalate dehydrogenase: HHS_04880.

[Further reactions]
- L-Aspartate => 4-Phospho-L-aspartate. ATP + L-Aspartate <=> ADP + 4-Phospho-L-aspartate (R00480, EC 2.7.2.4). Catalysed by aspartate kinase: lysC (HHS_01210).
- 4-Phospho-L-aspartate => L-Aspartate 4-semialdehyde. L-Aspartate 4-semialdehyde + Orthophosphate + NADP+ <=> 4-Phospho-L-aspartate + NADPH + H+ (R02291, EC 1.2.1.11). Catalysed by aspartate-semialdehyde dehydrogenase: asd (HHS_01230).
- Links 2-Oxoglutarate + L-Phenylalanine and L-Glutamate + Phenylpyruvate. L-Phenylalanine + 2-Oxoglutarate <=> Phenylpyruvate + L-Glutamate (R00694, EC 2.6.1.1). Catalysed by aspartate aminotransferase: aspC (HHS_07100).
- Links 2-Oxoglutarate + L-Tyrosine and L-Glutamate + 3-(4-Hydroxyphenyl)pyruvate. L-Tyrosine + 2-Oxoglutarate <=> 3-(4-Hydroxyphenyl)pyruvate + L-Glutamate (R00734, EC 2.6.1.1). Catalysed by aspartate aminotransferase: aspC.
- 2-Oxoglutarate => Succinyl-CoA. 2-Oxoglutarate + CoA + NAD+ <=> Succinyl-CoA + CO2 + NADH + H+ (R08549, EC 1.2.1.105). Catalysed by 2-oxoglutarate dehydrogenase E1 component: sucA (HHS_07520); dihydrolipoyl dehydrogenase: lpdA (HHS_04630); 2-oxoglutarate dehydrogenase E2 component (dihydrolipoamide succinyltransferase): HHS_07510.
- 2-Oxoadipate => Glutaryl-CoA. 2-Oxoadipate + CoA + NAD+ <=> Glutaryl-CoA + CO2 + NADH + H+ (R01933, EC 1.2.1.-). Catalysed by dihydrolipoyl dehydrogenase: lpdA; 2-oxoglutarate dehydrogenase E2 component (dihydrolipoamide succinyltransferase): HHS_07510.
- Pyruvate => Acetyl-CoA. Pyruvate + CoA + NAD+ <=> Acetyl-CoA + CO2 + NADH + H+ (R00209, EC 1.2.1.104). Catalysed by pyruvate dehydrogenase E1 component: aceE (HHS_04650); dihydrolipoyl dehydrogenase: lpdA; pyruvate dehydrogenase E2 component (dihydrolipoyllysine-residue acetyltransferase): aceF (HHS_04640).
- 3-Methyl-2-oxobutanoic acid => 2-Methylpropanoyl-CoA. 3-Methyl-2-oxobutanoic acid + CoA + NAD+ <=> 2-Methylpropanoyl-CoA + CO2 + NADH + H+ (R01210, EC 1.2.1.25). Catalysed by dihydrolipoyl dehydrogenase: lpdA.
- (S)-3-Methyl-2-oxopentanoic acid => (S)-2-Methylbutanoyl-CoA. (S)-3-Methyl-2-oxopentanoic acid + CoA + NAD+ <=> (S)-2-Methylbutanoyl-CoA + CO2 + NADH + H+ (R03171, EC 1.2.1.25). Catalysed by dihydrolipoyl dehydrogenase: lpdA.
- Oxaloacetate <=> L-Aspartate. L-Aspartate + 2-Oxoglutarate <=> Oxaloacetate + L-Glutamate (R00355, EC 2.6.1.1). Catalysed by aspartate aminotransferase: aspC.
- alpha-Isopropylmalate => (2R,3S)-3-Isopropylmalate. (2R,3S)-3-Isopropylmalate <=> alpha-Isopropylmalate (R10170, EC 4.2.1.33). Catalysed by 3-isopropylmalate/(R)-2-methylmalate dehydratase large subunit: HHS_04890; 3-isopropylmalate/(R)-2-methylmalate dehydratase small subunit: leuD.
- (2R,3S)-3-Isopropylmalate => 4-Methyl-2-oxopentanoate. (2R,3S)-3-Isopropylmalate + NAD+ <=> 4-Methyl-2-oxopentanoate + CO2 + NADH + H+ (R10052, EC 1.1.1.85). Catalysed by 3-isopropylmalate dehydrogenase: HHS_04880.
- 4-Methyl-2-oxopentanoate => 3-Methylbutanoyl-CoA. 4-Methyl-2-oxopentanoate + CoA + NAD+ <=> 3-Methylbutanoyl-CoA + CO2 + NADH + H+ (R01651, EC 1.2.1.25). Catalysed by dihydrolipoyl dehydrogenase: lpdA.
- 2-(2'-Methylthio)ethylmalic acid <=> 3-(2'-Methylthio)ethylmalic acid (R08620, EC 4.2.1.170). Catalysed by 3-isopropylmalate/(R)-2-methylmalate dehydratase large subunit: HHS_04890.
- 2-(3'-Methylthio)propylmalic acid <=> 3-(3'-Methylthio)propylmalic acid (R08624, EC 4.2.1.170). Catalysed by 3-isopropylmalate/(R)-2-methylmalate dehydratase large subunit: HHS_04890.
- 2-(4'-Methylthio)butylmalic acid <=> 3-(4'-Methylthio)butylmalic acid (R08628, EC 4.2.1.170). Catalysed by 3-isopropylmalate/(R)-2-methylmalate dehydratase large subunit: HHS_04890.
- 2-(5'-Methylthio)pentylmalic acid <=> 3-(5'-Methylthio)pentylmalic acid (R08634, EC 4.2.1.170). Catalysed by 3-isopropylmalate/(R)-2-methylmalate dehydratase large subunit: HHS_04890.
- 2-(6'-Methylthio)hexylmalic acid <=> 3-(6'-Methylthio)hexylmalic acid (R08641, EC 4.2.1.170). Catalysed by 3-isopropylmalate/(R)-2-methylmalate dehydratase large subunit: HHS_04890.
- 2-(7'-Methylthio)heptylmalic acid <=> 3-(7'-Methylthio)heptylmalic acid (R08645, EC 4.2.1.170). Catalysed by 3-isopropylmalate/(R)-2-methylmalate dehydratase large subunit: HHS_04890.

[Modules complete in this genome]
- Citrate cycle, first carbon oxidation, oxaloacetate => 2-oxoglutarate (M00010)
- Citrate cycle, second carbon oxidation, 2-oxoglutarate => oxaloacetate (M00011)
- Leucine biosynthesis, 2-oxoisovalerate => 2-oxoisocaproate (M00432)
- Pyruvate oxidation, pyruvate => acetyl-CoA (M00307)
